One subsystem of SRR9274978.asm1 (Gibbons-Lab/2021_microbiome_course_data), a genome-scale metabolic model of an organism or community that the file does not name: 11 reactions and 9 genes.
The model file names no subsystems; reactions are grouped by the subsystem or pathway that their identifiers have in BiGG, VMH, KEGG or MetaCyc, so a group may be only a fragment of its pathway.

reaction | equation | compartment | EC | gene rule | PMID
AAAN | Acetaldehyde + Acetyl-CoA + H+ + NADH <-> S-acetoin + CoA + NAD+ | cytosol | - | k141_100_57 | -
Alcohol dehydrogenase (butanol) NADP depnedent | Butanol + NADP+ -> Butanal + H+ + NADPH | cytosol | 1.1.1.-, 1.1.1.1, 1.1.1.188, 1.1.1.2, 1.1.1.21 | k141_115_64 | -
Butanol synthase | Butanal + H+ + NADH <-> 1-Butanol + NAD+ | cytosol | 1.1.1.- | k141_100_12 or k141_104_111 or k141_115_64 | -
Butanol synthase (NADPH) | Butanal + H+ + NADPH -> 1-Butanol + NADP+ | cytosol | 1.1.1.-, 1.1.1.1, 1.1.1.188, 1.1.1.2, 1.1.1.21 | k141_108_49 or k141_115_64 | -
3-HYDROXYBUTYRATE-DEHYDROGENASE-RXN | (R)-3-Hydroxybutanoate + NAD+ <-> Acetoacetate + H+ + NADH | cytosol | 1.1.1.30 | k141_108_291 | -
BNOCA | Butanoyl-CoA + H+ + NADPH -> Butanal + CoA + NADP+ | cytosol | - | k141_115_64 | -
Butyryl-coA reductase (NADH) | Butanoyl-CoA + H+ + NADH -> Butanal + CoA + NAD+ | cytosol | 1.2.1.10, 1.2.1.57, 1.2.1.87 | k141_115_64 | -
R R  butanediol dehydrogenase | R R 2 3 Butanediol + NAD+ <-> R Acetoin + H+ + NADH | cytosol | 1.1.1.4 | k141_115_62 | -
Butyrate kinase | ATP + Butyrate (n-C4:0) <-> ADP + Butanoyl phosphate | cytosol | 2.7.2.7 | - | -
Phosphate butyryltransferase | Butanoyl-CoA + Phosphate <-> Butanoyl phosphate + CoA | cytosol | 2.3.1.19 | k141_108_359 | -
HCO3 equilibration reaction | CO2 + H2O <-> H+ + Bicarbonate | cytosol | 4.2.1.1 | k141_104_31 (can also be spontaneous) | -

Genes: k141_100_57, k141_115_64, k141_108_291, k141_115_62, k141_100_12, k141_104_111, k141_108_49, k141_104_31, k141_108_359

Subsystem: Butanoate metabolism